iYali_411 (rhto-GEM): Biosynthesis of antibiotics (part 1 of 2)
Organism: Yarrowia lipolytica
279 reactions and 199 genes.

reaction | equation | compartment | EC | gene rule | PMID
y000020: 2-deoxy-D-arabino-heptulosonate 7-phosphate synthetase | D-erythrose 4-phosphate + H2O + phosphoenolpyruvate => 7-phospho-2-dehydro-3-deoxy-D-arabino-heptonic acid + phosphate | mitochondrion | 2.5.1.54 | YALI0B20020g or YALI0C06952g | -
y000029: 2-oxo-4-methyl-3-carboxypentanoate decarboxylation | (2S)-2-isopropyl-3-oxosuccinate + H+ => 4-methyl-2-oxopentanoate + CO2 | cytoplasm | 2.6.1.42 | YALI0D01265g | -
y000072: 4-methyl-2-oxopentanoate decarboxylase | 4-methyl-2-oxopentanoate + H+ => 3-methylbutanal + CO2 | cytoplasm | 4.1.1.- | YALI0D10131g | 12902239
y000179: aldehyde dehydrogenase (isoamyl alcohol, NAD) | 3-methylbutanal + H+ + NADH => isoamylol + NAD | cytoplasm | 1.1.1.-, 1.1.1.1, 1.1.1.284 | YALI0A15147g or YALI0A16379g or YALI0D25630g or YALI0E07766g or YALI0E17787g or YALI0F09603g | 12702265
y000699: leucine transaminase | 2-oxoglutarate + L-leucine <=> 4-methyl-2-oxopentanoate + L-glutamate | cytoplasm | 2.6.1.42 | YALI0D01265g | 9748245
y000018: 2-aminoadipate transaminase | 2-oxoadipic acid + L-glutamate <=> 2-oxoglutarate + L-2-aminoadipate | cytoplasm | 2.6.1.39, 2.6.1.57, 2.6.1.7 | YALI0E08360g or YALI0E20977g or YALI0E28787g | 10714900, 19342587
y000216: aspartate transaminase | 2-oxoglutarate + L-aspartate <=> L-glutamate + oxaloacetate | cytoplasm | 2.6.1.1 | YALI0B02178g or YALI0F29337g | 1859361
y000468: glutamate 5-kinase | ATP + L-glutamate => ADP + L-gamma-glutamyl phosphate | cytoplasm | 2.7.2.11 | YALI0A19206g | -
y000473: glutamate-5-semialdehyde dehydrogenase | H+ + L-gamma-glutamyl phosphate + NADPH => L-glutamic 5-semialdehyde + NADP(+) + phosphate | cytoplasm | 1.2.1.41 | YALI0E30481g | -
y000173: aldehyde dehydrogenase (acetaldehyde, NADP) | acetaldehyde + H2O + NADP(+) => acetate + 2 H+ + NADPH | cytoplasm | 1.2.1.4 | YALI0C03025g or YALI0D07942g or YALI0E00264g or YALI0F04444g | 15256563
y000112: acetyl-CoA synthetase | acetate + ATP + CoA => acetyl-CoA + AMP + diphosphate | cytoplasm | 6.2.1.1 | YALI0F05962g | 8910545
y000103: acetyl-CoA C-acetyltransferase | 2 acetyl-CoA => acetoacetyl-CoA + CoA | cytoplasm | 2.3.1.9 | YALI0B08536g or YALI0E11099g | -
y000559: hydroxymethylglutaryl CoA synthase | acetoacetyl-CoA + acetyl-CoA + H2O => 3-hydroxy-3-methylglutaryl-CoA + CoA + H+ | cytoplasm | 2.3.3.10 | YALI0F30481g | -
y000558: hydroxymethylglutaryl CoA reductase | 3-hydroxy-3-methylglutaryl-CoA + 2 H+ + 2 NADPH => (R)-mevalonate + CoA + 2 NADP(+) | cytoplasm | 1.1.1.34 | YALI0E04807g | -
y000735: mevalonate kinase (atp) | (R)-mevalonate + ATP => (R)-5-phosphomevalonic acid + ADP + H+ | cytoplasm | 2.7.1.36 | YALI0B16038g | -
y000904: phosphomevalonate kinase | (R)-5-phosphomevalonic acid + ATP => (R)-5-diphosphomevalonic acid + ADP | cytoplasm | 2.7.4.2 | YALI0E06193g | -
y000739: mevalonate pyrophoshate decarboxylase | (R)-5-diphosphomevalonic acid + ATP => ADP + CO2 + isopentenyl diphosphate + phosphate | cytoplasm | 4.1.1.33 | YALI0F05632g | -
y000355: dimethylallyltranstransferase | isopentenyl diphosphate + prenyl diphosphate => diphosphate + geranyl diphosphate | cytoplasm | 2.5.1.1, 2.5.1.10 | YALI0E05753g | -
y000462: geranyltranstransferase | geranyl diphosphate + isopentenyl diphosphate => farnesyl diphosphate + diphosphate | cytoplasm | 2.5.1.1, 2.5.1.10 | YALI0E05753g | -
y000373: farnesyltranstransferase | farnesyl diphosphate + isopentenyl diphosphate => geranylgeranyl diphosphate + diphosphate | cytoplasm | 2.5.1.-, 2.5.1.1, 2.5.1.10, 2.5.1.29 | YALI0D17050g | 7665600
y001012: squalene synthase | 2 farnesyl diphosphate + H+ + NADPH => 2 diphosphate + NADP(+) + squalene | cytoplasm | 2.5.1.21 | YALI0A10076g | -
y000177: aldehyde dehydrogenase (indole-3-acetaldehyde, NADP) | H2O + indol-3-ylacetaldehyde + NADP(+) => 2 H+ + indole-3-acetate + NADPH | cytoplasm | 1.2.1.4 | YALI0C03025g or YALI0D07942g or YALI0E00264g or YALI0F04444g | -
y000234: C-3 sterol dehydrogenase | NADP(+) + zymosterol intermediate 1c => CO2 + H+ + NADPH + zymosterol intermediate 2 | cytoplasm | 1.1.1.170 | YALI0C22165g | 22194828
y000237: C-3 sterol keto reductase (zymosterol) | H+ + NADPH + zymosterol intermediate 2 => NADP(+) + zymosterol | cytoplasm | 1.1.1.270 | YALI0B17644g | -
y000466: glucose 6-phosphate dehydrogenase | D-glucose 6-phosphate + NADP(+) => 6-O-phosphono-D-glucono-1,5-lactone + H+ + NADPH | cytoplasm | 1.1.1.49 | YALI0E22649g | 2269430
y000091: 6-phosphogluconolactonase | 6-O-phosphono-D-glucono-1,5-lactone + H2O => 6-phospho-D-gluconate + H+ | cytoplasm | 3.1.1.31 | YALI0C19085g or YALI0E11671g | 14454532
y000889: phosphogluconate dehydrogenase | 6-phospho-D-gluconate + NADP(+) => CO2 + D-ribulose 5-phosphate + NADPH | cytoplasm | 1.1.1.44 | YALI0B15598g | 24626
y000982: ribose-5-phosphate isomerase | D-ribulose 5-phosphate <=> ribose-5-phosphate | cytoplasm | 5.3.1.6 | YALI0B06941g | 9763699
y000907: phosphopentomutase | alpha-D-ribose 1-phosphate <=> ribose-5-phosphate | cytoplasm | 5.4.2.2, 5.4.2.7 | YALI0E02090g or YALI0E02244g | -
y000916: phosphoribosylpyrophosphate synthetase | ATP + ribose-5-phosphate => AMP + H+ + PRPP | cytoplasm | 2.7.6.1 | (YALI0E32351g and YALI0B00836g) or (YALI0F25047g and YALI0B13552g) | 10212224
y000202: anthranilate phosphoribosyltransferase | anthranilate + PRPP => diphosphate + N-(5-phospho-beta-D-ribosyl)anthranilate | cytoplasm | 2.4.2.18 | YALI0D27170g | -
y000913: phosphoribosylanthranilate isomerase | N-(5-phospho-beta-D-ribosyl)anthranilate => 1-(2-carboxyphenylamino)-1-deoxy-D-ribulose 5-phosphate | cytoplasm | 5.3.1.24 | YALI0B07667g | 348687
y000566: indole-3-glycerol-phosphate synthase | 1-(2-carboxyphenylamino)-1-deoxy-D-ribulose 5-phosphate + H+ => 1-C-(indol-3-yl)glycerol 3-phosphate + CO2 + H2O | cytoplasm | 4.1.1.48, 4.1.3.27 | YALI0D11110g | 6323449
y001055: tryptophan synthase (indoleglycerol phosphate) | 1-C-(indol-3-yl)glycerol 3-phosphate + L-serine => glyceraldehyde 3-phosphate + H2O + L-tryptophan | cytoplasm | 4.2.1.20 | YALI0F24893g | 6342605
y000450: fructose-bisphosphate aldolase | D-fructose 1,6-bisphosphate <=> dihydroxyacetone phosphate + glyceraldehyde 3-phosphate | cytoplasm | 4.1.2.13 | YALI0E26004g | 8435847
y000322: D-fructose 1-phosphate D-glyceraldehyde-3-phosphate-lyase | D-fructose 1-phosphate <=> D-glyceraldehyde + dihydroxyacetone phosphate | cytoplasm | 4.1.2.13 | YALI0E26004g | -
y000990: sedoheptulose 1,7-bisphosphate D-glyceraldehyde-3-phosphate-lyase | sedoheptulose 1,7-bisphosphate <=> D-erythrose 4-phosphate + dihydroxyacetone phosphate | cytoplasm | 4.1.2.13 | YALI0E26004g | -
y000042: 3-deoxy-D-arabino-heptulosonate 7-phosphate synthetase | D-erythrose 4-phosphate + H2O + phosphoenolpyruvate => 7-phospho-2-dehydro-3-deoxy-D-arabino-heptonic acid + phosphate | cytoplasm | 2.5.1.54 | YALI0B20020g or YALI0C06952g | 2880280
y000040: 3-dehydroquinate synthase | 7-phospho-2-dehydro-3-deoxy-D-arabino-heptonic acid => 3-dehydroquinate + phosphate | cytoplasm | 1.1.1.25, 2.5.1.19, 2.7.1.71, 4.2.1.10, 4.2.3.4 | YALI0F12639g | 6355828
y000039: 3-dehydroquinate dehydratase | 3-dehydroquinate => 3-dehydroshikimate + H2O | cytoplasm | 1.1.1.25, 2.5.1.19, 2.7.1.71, 4.2.1.10, 4.2.3.4 | YALI0F12639g | -
y000996: shikimate dehydrogenase | 3-dehydroshikimate + H+ + NADPH => NADP(+) + shikimate | cytoplasm | 1.1.1.25, 2.5.1.19, 2.7.1.71, 4.2.1.10, 4.2.3.4 | YALI0F12639g | 6355828
y000659: isocitrate dehydrogenase (NADP) | isocitrate + NADP(+) => 2-oxoglutarate + CO2 + NADPH | cytoplasm | 1.1.1.42 | YALI0F04095g | 9175438
y000472: glutamate synthase (NADH2) | 2-oxoglutarate + H+ + L-glutamine + NADH => 2 L-glutamate + NAD | cytoplasm | 1.4.1.14 | YALI0B19998g | 9657994
y000538: histidinol-phosphate transaminase | 3-(imidazol-4-yl)-2-oxopropyl dihydrogen phosphate + L-glutamate => 2-oxoglutarate + L-histidinol phosphate | cytoplasm | 2.6.1.9 | YALI0E01254g | -
y000663: isoleucine transaminase | 2-oxoglutarate + L-isoleucine <=> (S)-3-methyl-2-oxopentanoate + L-glutamate | cytoplasm | 2.6.1.42 | YALI0D01265g | 8798704
y000064: 3-methyl-2-oxopentanoate decarboxylase | (S)-3-methyl-2-oxopentanoate + H+ => 2-methylbutanal + CO2 | cytoplasm | 4.1.1.-, 4.1.1.1, 4.1.1.43, 4.1.1.74 | YALI0D06930g or YALI0D10131g | 12902239
y000166: aldehyde dehydrogenase (2-methylbutanol, NAD) | 2-methylbutanal + H+ + NADH => 2-methylbutanol + NAD | cytoplasm | 1.1.1.-, 1.1.1.1, 1.1.1.284 | YALI0A15147g or YALI0A16379g or YALI0D25630g or YALI0E07766g or YALI0E17787g or YALI0F09603g | 12702265
y000168: aldehyde dehydrogenase (2-methylbutanol, NADP) | 2-methylbutanal + H+ + NADPH => 2-methylbutanol + NADP(+) | cytoplasm | 1.1.1.-, 1.1.1.2 | YALI0A15906g or YALI0B07117g or YALI0B21780g or YALI0C09119g or YALI0C13508g or YALI0D04092g or YALI0E18348g or YALI0F06974g or YALI0F18590g | 12210903, 12423374
y000939: prephenate dehydrogenase (NADP) | NADP(+) + prephenate => 3-(4-hydroxyphenyl)pyruvate + CO2 + NADPH | cytoplasm | 1.3.1.13 | YALI0F17644g | 2697638
y001063: tyrosine transaminase | 3-(4-hydroxyphenyl)pyruvate + L-glutamate <=> 2-oxoglutarate + L-tyrosine | cytoplasm | 2.6.1.39, 2.6.1.57 | YALI0E20977g | 9491082, 9491083
y000681: L-erythro-4-hydroxyglutamate:2-oxoglutarate aminotransferase | 2-oxoglutarate + erythro-4-hydroxy-L-glutamic acid => L-glutamate + 4-hydroxy-2-oxoglutarate | cytoplasm | 2.6.1.1 | YALI0B02178g or YALI0F29337g | -
y000851: phenylalanine transaminase | 2-oxoglutarate + L-phenylalanine <=> keto-phenylpyruvate + L-glutamate | cytoplasm | 2.6.1.39, 2.6.1.57 | YALI0E20977g | 9491082, 9491083
y002117: phenylalanine transaminase | L-phenylalanine + pyruvate <=> keto-phenylpyruvate + L-alanine | cytoplasm | 2.6.1.57, 2.6.1.7 | YALI0C05258g | 9491082, 9491083
y002118: tryptophan transaminase | keto-phenylpyruvate + L-tryptophan => indole-3-pyruvate + L-phenylalanine | cytoplasm | 2.6.1.57, 2.6.1.7 | YALI0C05258g | 9491082, 9491083
y000567: indole-3-pyruvate decarboxylase | H+ + indole-3-pyruvate => CO2 + indol-3-ylacetaldehyde | cytoplasm | 4.1.1.-, 4.1.1.1, 4.1.1.43, 4.1.1.74 | YALI0D06930g or YALI0D10131g | 12902239
y000186: aldehyde dehydrogenase (tryptophol, NAD) | H+ + indol-3-ylacetaldehyde + NADH => NAD + tryptophol | cytoplasm | 1.1.1.-, 1.1.1.1, 1.1.1.284 | YALI0A15147g or YALI0A16379g or YALI0D25630g or YALI0E07766g or YALI0E17787g or YALI0F09603g | 12702265
y000156: alanine glyoxylate aminotransferase | glyoxylate + L-alanine => L-glycine + pyruvate | cytoplasm | 2.6.1.44 | YALI0E16643g | -
y000502: glycine hydroxymethyltransferase | L-serine + THF <=> 5,10-methylenetetrahydrofolate + H2O + L-glycine | cytoplasm | 2.1.2.1 | YALI0D22484g or YALI0E16346g | 8852837
y000914: phosphoribosylglycinamidine synthetase | 5-phosphoribosylamine + ATP + L-glycine => 5-phospho-ribosyl-glycineamide + ADP + H+ + phosphate | cytoplasm | 6.3.3.1, 6.3.4.13 | YALI0F21010g | -
y000499: glycinamide ribotide transformylase | 10-formyl-THF + 5-phospho-ribosyl-glycineamide => 5'-phosphoribosyl-N-formylglycineamide + H+ + THF | cytoplasm | 2.1.2.2 | YALI0D03069g | -
y000079: 5'-phosphoribosylformyl glycinamidine synthetase | 5'-phosphoribosyl-N-formylglycineamide + ATP + H2O + L-glutamine => 5'-phosphoribosyl-N-formylglycineamidine + ADP + H+ + L-glutamate + phosphate | cytoplasm | 6.3.5.3 | YALI0F30019g | -
y000855: phopshoribosylaminoimidazole synthetase | 5'-phosphoribosyl-N-formylglycineamidine + ATP => 5'-phosphoribosyl-5-aminoimidazole + ADP + 2 H+ + phosphate | cytoplasm | 6.3.3.1, 6.3.4.13 | YALI0F21010g | -
y000918: phosphoserine transaminase | 3-phospho-hydroxypyruvate + L-glutamate => 2-oxoglutarate + 3-phospho-serine | cytoplasm | 2.6.1.52 | YALI0F06468g | 8017107
y000819: ornithine transaminase | 2-oxoglutarate + ornithine => L-glutamate + L-glutamic 5-semialdehyde | cytoplasm | 2.6.1.13 | YALI0C04433g | -
y000989: saccharopine dehydrogenase (NADP, L-glutamate forming) | H+ + L-allysine + L-glutamate + NADPH => H2O + L-saccharopine + NADP(+) | cytoplasm | 1.5.1.10 | YALI0D22891g | 3123231
y000988: saccharopine dehydrogenase (NAD, L-lysine forming) | H2O + L-saccharopine + NAD => 2-oxoglutarate + H+ + L-lysine + NADH | cytoplasm | 1.5.1.7 | YALI0B15444g | 3928261
y001056: tryptophan transaminase | 2-oxoglutarate + L-tryptophan => indole-3-pyruvate + L-glutamate | cytoplasm | 2.6.1.39, 2.6.1.57 | YALI0E20977g | 9491082, 9491083
y001087: valine transaminase | 2-oxoglutarate + L-valine <=> 3-methyl-2-oxobutanoate + L-glutamate | cytoplasm | 2.6.1.42 | YALI0D01265g | 9748245
y000062: 3-methyl-2-oxobutanoate decarboxylase | 3-methyl-2-oxobutanoate + H+ => CO2 + isobutyraldehyde | cytoplasm | 4.1.1.-, 4.1.1.1, 4.1.1.43, 4.1.1.74 | YALI0D06930g or YALI0D10131g | 12902239
y000182: aldehyde dehydrogenase (isobutyl alcohol, NAD) | H+ + isobutyraldehyde + NADH => isobutanol + NAD | cytoplasm | 1.1.1.-, 1.1.1.1, 1.1.1.284 | YALI0A15147g or YALI0A16379g or YALI0D25630g or YALI0E07766g or YALI0E17787g or YALI0F09603g | 12702265
y000917: phosphoserine phosphatase (L-serine) | 3-phospho-serine + H2O => L-serine + phosphate | cytoplasm | 3.1.3.3 | YALI0B20438g | 1326413
y000309: cystathionine beta-synthase | L-homocysteine + L-serine => H2O + L-cystathionine | cytoplasm | 4.2.1.22 | YALI0E09108g | 10766767
y000310: cystathionine g-lyase | H2O + L-cystathionine => 2-oxobutanoate + ammonium + L-cysteine | cytoplasm | 4.4.1.1 | YALI0D00605g or YALI0F05874g | 1577698
y000311: cystathionine gamma-synthase | L-cysteine + O-acetyl-L-homoserine => acetate + H+ + L-cystathionine | cytoplasm | 2.5.1.48 | YALI0D17402g | 10821189
y000815: O-succinylhomoserine lyase (L-cysteine) | L-cysteine + O-succinyl-L-homoserine <=> H+ + L-cystathionine + succinate | cytoplasm | 4.4.1.1 | YALI0D00605g or YALI0F05874g | 8511969
y000689: L-serine deaminase | L-serine => ammonium + pyruvate | cytoplasm | 4.3.1.17, 4.3.1.19 | YALI0E10307g | 2194168
y000959: pyruvate decarboxylase | H+ + pyruvate => acetaldehyde + CO2 | cytoplasm | 4.1.1.-, 4.1.1.1, 4.1.1.43, 4.1.1.74 | YALI0D06930g or YALI0D10131g | -
y000095: acetaldehyde condensation | 2 acetaldehyde => (R)-acetoin | cytoplasm | 4.1.1.-, 4.1.1.1, 4.1.1.43, 4.1.1.74 | YALI0D06930g or YALI0D10131g | 12902239
y000960: pyruvate decarboxylase (acetoin-forming) | acetaldehyde + H+ + pyruvate => (R)-acetoin + CO2 | cytoplasm | 4.1.1.-, 4.1.1.1, 4.1.1.43, 4.1.1.74 | YALI0D06930g or YALI0D10131g | 12902239
y002115: alcohol dehydrogenase, (acetaldehyde to ethanol) | acetaldehyde + H+ + NADH => ethanol + NAD | cytoplasm | 1.1.1.1 | YALI0A15147g or YALI0A16379g or YALI0D25630g or YALI0E07766g or YALI0E17787g | 12499363
y000163: alcohol dehydrogenase (ethanol to acetaldehyde) | ethanol + NAD => acetaldehyde + H+ + NADH | cytoplasm | 1.1.1.1 | YALI0A15147g or YALI0A16379g or YALI0D25630g or YALI0E07766g or YALI0E17787g | 12702265
y002119: tyrosine transaminase | 3-(4-hydroxyphenyl)pyruvate + L-alanine <=> L-tyrosine + pyruvate | cytoplasm | 2.6.1.57, 2.6.1.7 | YALI0C05258g | 9491082, 9491083
y000912: phosphoribosylaminoimidazolecarboxamide formyltransferase | 10-formyl-THF + AICAR <=> phosphoribosyl-formamido-carboxamide + THF | cytoplasm | 2.1.2.3, 3.5.4.10 | YALI0D24409g | -
y000570: inosine monophosphate cyclohydrolase | phosphoribosyl-formamido-carboxamide <=> H2O + IMP | cytoplasm | 2.1.2.3, 3.5.4.10 | YALI0D24409g | -
y000997: shikimate kinase | ATP + shikimate => 3-phosphoshikimic acid + ADP + H+ | cytoplasm | 1.1.1.25, 2.5.1.19, 2.7.1.71, 4.2.1.10, 4.2.3.4 | YALI0F12639g | 6355828
y000065: 3-phosphoshikimate 1-carboxyvinyltransferase | 3-phosphoshikimic acid + phosphoenolpyruvate => 5-O-(1-carboxyvinyl)-3-phosphoshikimic acid + phosphate | cytoplasm | 1.1.1.25, 2.5.1.19, 2.7.1.71, 4.2.1.10, 4.2.3.4 | YALI0F12639g | 6355828
y000279: chorismate synthase | 5-O-(1-carboxyvinyl)-3-phosphoshikimic acid => chorismate + phosphate | cytoplasm | 4.2.3.5 | YALI0D17930g | 8971708
y000203: anthranilate synthase | chorismate + L-glutamine => anthranilate + H+ + L-glutamate + pyruvate | cytoplasm | 4.1.3.27 | YALI0E14751g and YALI0D11110g | 8001582
y000278: chorismate mutase | chorismate => prephenate | cytoplasm | 5.4.99.5 | YALI0E17479g | 3027508
y000938: prephenate dehydratase | H+ + prephenate => CO2 + H2O + keto-phenylpyruvate | cytoplasm | 4.2.1.51 | YALI0B17336g | 7502583
y001048: transaldolase | glyceraldehyde 3-phosphate + sedoheptulose 7-phosphate <=> D-erythrose 4-phosphate + D-fructose 6-phosphate | cytoplasm | 2.2.1.2 | YALI0F15587g | 8300619
y001050: transketolase 2 | D-erythrose 4-phosphate + D-xylulose 5-phosphate <=> D-fructose 6-phosphate + glyceraldehyde 3-phosphate | cytoplasm | 2.2.1.1 | YALI0E06479g | -
y000467: glucose-6-phosphate isomerase | D-glucose 6-phosphate <=> D-fructose 6-phosphate | cytoplasm | 5.3.1.9 | YALI0F07711g | 8435847
y000477: glutamine-fructose-6-phosphate transaminase | D-fructose 6-phosphate + L-glutamine => alpha-D-glucosamine 6-phosphate + L-glutamate | cytoplasm | 2.6.1.16 | YALI0B21428g | 2656689
y000890: phosphoglucosamine mutase | alpha-D-glucosamine 1-phosphate <=> alpha-D-glucosamine 6-phosphate | cytoplasm | 5.4.2.3 | YALI0E29579g | 8174553
y000723: mannose-6-phosphate isomerase | D-mannose 6-phosphate <=> D-fructose 6-phosphate | cytoplasm | 5.3.1.8 | YALI0B18348g | -
y000886: phosphofructokinase | ATP + D-fructose 6-phosphate => ADP + D-fructose 1,6-bisphosphate + H+ | cytoplasm | 2.7.1.11 | YALI0D16357g and YALI0D16357g | 3007939
y000449: fructose-bisphosphatase | D-fructose 1,6-bisphosphate + H2O => D-fructose 6-phosphate + phosphate | cytoplasm | 3.1.3.11 | YALI0A15972g | -
y000486: glyceraldehyde-3-phosphate dehydrogenase | glyceraldehyde 3-phosphate + NAD + phosphate <=> 1,3-bisphospho-D-glycerate + H+ + NADH | cytoplasm | 1.2.1.12 | YALI0C06369g | 3905788
y000356: diphosphoglyceromutase | 1,3-bisphospho-D-glycerate <=> 2,3-bisphospho-D-glyceric acid + H+ | cytoplasm | 5.4.2.11 | YALI0B02728g | 6313356
y000892: phosphoglycerate kinase | 1,3-bisphospho-D-glycerate + ADP <=> 3-phosphoglycerate + ATP | cytoplasm | 2.7.2.3 | YALI0D12400g | 6347186
y000891: phosphoglycerate dehydrogenase | 3-phosphoglycerate + NAD => 3-phospho-hydroxypyruvate + H+ + NADH | cytoplasm | 1.1.1.399, 1.1.1.95 | YALI0F09966g | 12525494
y000893: phosphoglycerate mutase | 3-phosphoglycerate <=> 2-phospho-D-glyceric acid | cytoplasm | 5.4.2.11 | YALI0B02728g | 3033435
y000366: enolase | 2-phospho-D-glyceric acid <=> H2O + phosphoenolpyruvate | cytoplasm | 4.2.1.11 | YALI0F16819g | 7520111
y000962: pyruvate kinase | ADP + H+ + phosphoenolpyruvate => ATP + pyruvate | cytoplasm | 2.7.1.40 | YALI0F09185g | 6185493
y001049: transketolase 1 | D-xylulose 5-phosphate + ribose-5-phosphate <=> glyceraldehyde 3-phosphate + sedoheptulose 7-phosphate | cytoplasm | 2.2.1.1 | YALI0E06479g | 8268320
y001054: triose-phosphate isomerase | dihydroxyacetone phosphate <=> glyceraldehyde 3-phosphate | cytoplasm | 5.3.1.1 | YALI0F05214g | 6759603
y000887: phosphofructokinase (s7p) | ATP + sedoheptulose 7-phosphate => ADP + H+ + sedoheptulose 1,7-bisphosphate | cytoplasm | 2.7.1.11 | YALI0D16357g and YALI0D16357g | -
y002126: sedoheptulose bisphosphatase | sedoheptulose 1,7-bisphosphate => phosphate + sedoheptulose 7-phosphate | cytoplasm | 3.1.3.37 | YALI0D09229g | 21663798, 22672422
y000915: phosphoribosylpyrophosphate amidotransferase | H2O + L-glutamine + PRPP => 5-phosphoribosylamine + diphosphate + L-glutamate | cytoplasm | 2.4.2.14 | YALI0B15304g | -
y000984: ribulose 5-phosphate 3-epimerase | D-ribulose 5-phosphate <=> D-xylulose 5-phosphate | cytoplasm | 5.1.3.1 | YALI0C11880g | 9032985
y000986: S-adenosyl-methionine delta-24-sterol-c-methyltransferase | S-adenosyl-L-methionine + zymosterol => fecosterol + H+ + S-adenosyl-L-homocysteine | cytoplasm | 2.1.1.41 | YALI0F08701g | -
y000243: C-8 sterol isomerase | fecosterol => episterol | cytoplasm | 5.-.-.- | YALI0B17204g or YALI0E32065g | -
y000242: C-5 sterol desaturase | episterol + H+ + NADPH + oxygen => ergosta-5,7,24(28)-trien-3beta-ol + 2 H2O + NADP(+) | cytoplasm | 1.14.19.20 | YALI0D20878g | -
y000233: C-22 sterol desaturase (NADP) | ergosta-5,7,24(28)-trien-3beta-ol + H+ + NADPH + oxygen => ergosta-5,7,22,24(28)-tetraen-3beta-ol + 2 H2O + NADP(+) | cytoplasm | 1.14.19.41 | YALI0A18062g | -
y000667: isopentenyl-diphosphate D-isomerase | isopentenyl diphosphate <=> prenyl diphosphate | cytoplasm | 5.3.3.2 | YALI0F04015g | -
y000736: mevalonate kinase (ctp) | (R)-mevalonate + CTP => (R)-5-phosphomevalonic acid + CDP + H+ | cytoplasm | 2.7.1.36 | YALI0B16038g | -
y000795: nucleoside diphosphate kinase | ATP + CDP => ADP + CTP | cytoplasm | 2.7.4.6 | YALI0F09229g | -
y000737: mevalonate kinase (gtp) | (R)-mevalonate + GTP => (R)-5-phosphomevalonic acid + GDP + H+ | cytoplasm | 2.7.1.36 | YALI0B16038g | -
y000738: mevalonate kinase (UTP) | (R)-mevalonate + UTP => (R)-5-phosphomevalonic acid + H+ + UDP | cytoplasm | 2.7.1.36 | YALI0B16038g | -
y000549: homoserine O-trans-acetylase | acetyl-CoA + L-homoserine => CoA + O-acetyl-L-homoserine | cytoplasm | 2.3.1.31 | YALI0E00836g | 16232856
y000812: O-acetylhomoserine (thiol)-lyase | methanethiol + O-acetyl-L-homoserine => acetate + H+ + L-methionine | cytoplasm | 2.5.1.47, 2.5.1.49 | YALI0D25168g | 15042590
y000813: O-acetylhomoserine (thiol)-lyase | hydrogen sulfide + O-acetyl-L-homoserine => acetate + H+ + L-homocysteine | cytoplasm | 2.5.1.47, 2.5.1.49 | YALI0D25168g | 15042590
y000714: malate dehydrogenase, cytoplasmic | (S)-malate + NAD <=> H+ + NADH + oxaloacetate | cytoplasm | 1.1.1.37 | YALI0E14190g | 11914276
y000884: phosphoenolpyruvate carboxykinase | ATP + oxaloacetate => ADP + CO2 + phosphoenolpyruvate | cytoplasm | 4.1.1.49 | YALI0C16995g | -
y000678: L-aminoadipate-semialdehyde dehydrogenase (NADPH) | ATP + H+ + L-2-aminoadipate + NADPH => AMP + diphosphate + L-allysine + NADP(+) | cytoplasm | 1.2.1.31, 1.2.1.95, 2.7.8.7 | YALI0E06457g and YALI0E09306g | 3928261
y000030: 2-oxo-4-methyl-3-carboxypentanoate decarboxylation | (2S)-2-isopropyl-3-oxosuccinate + H+ => 4-methyl-2-oxopentanoate + CO2 | mitochondrion | 2.6.1.42 | YALI0D01265g | -
y000700: leucine transaminase | 2-oxoglutarate + L-leucine <=> 4-methyl-2-oxopentanoate + L-glutamate | mitochondrion | 2.6.1.42 | YALI0D01265g | 8798704
y000118: acteylornithine transaminase | 2-acetamido-5-oxopentanoate + L-glutamate => 2-oxoglutarate + N(2)-acetyl-L-ornithine | mitochondrion | 2.6.1.11 | YALI0D22847g | -
y000664: isoleucine transaminase | 2-oxoglutarate + L-isoleucine <=> (S)-3-methyl-2-oxopentanoate + L-glutamate | mitochondrion | 2.6.1.42 | YALI0D01265g | 8798704
y000217: aspartate transaminase | L-glutamate + oxaloacetate => 2-oxoglutarate + L-aspartate | mitochondrion | 2.6.1.1 | YALI0B02178g or YALI0F29337g | 1482685
y000682: L-erythro-4-hydroxyglutamate:2-oxoglutarate aminotransferase | 2-oxoglutarate + erythro-4-hydroxy-L-glutamic acid => L-glutamate + 4-hydroxy-2-oxoglutarate | mitochondrion | 2.6.1.1 | YALI0B02178g or YALI0F29337g | -
y000761: N-acteylglutamate synthase | acetyl-CoA + L-glutamate => CoA + H+ + N-acetyl-L-glutamate | mitochondrion | 2.3.1.1, 2.3.1.35 | YALI0E13057g | -
y000115: acetylglutamate kinase | ATP + N-acetyl-L-glutamate => ADP + N-acetyl-L-gamma-glutamyl phosphate | mitochondrion | 1.2.1.38, 2.7.2.8 | YALI0B17666g | -
y000759: N-acetyl-g-glutamyl-phosphate reductase | H+ + N-acetyl-L-gamma-glutamyl phosphate + NADPH => 2-acetamido-5-oxopentanoate + NADP(+) + phosphate | mitochondrion | 1.2.1.38, 2.7.2.8 | YALI0B17666g | -
y000175: aldehyde dehydrogenase (acetylaldehyde, NADP) | acetaldehyde + H2O + NADP(+) => acetate + 2 H+ + NADPH | mitochondrion | 1.2.1.5 | YALI0C03025g or YALI0D07942g or YALI0E00264g or YALI0F04444g | 15256563
y000113: acetyl-CoA synthetase | acetate + ATP + CoA => acetyl-CoA + AMP + diphosphate | mitochondrion | 6.2.1.1 | YALI0F05962g | -
y000104: acetyl-CoA C-acetyltransferase | 2 acetyl-CoA => acetoacetyl-CoA + CoA | mitochondrion | 2.3.1.9 | YALI0B08536g or YALI0E11099g | -